Metabolic pathways - Candidatus Planktophila dulcis (part 4 of 5)
KEGG pathway plak01100
Organism: Candidatus Planktophila dulcis (Prokaryotes > Bacteria > Actinomycetota > Planktophila)
The steps and any description are KEGG's general ones. This genome's genes are matched to them by orthology.

Further reactions:
(S)-1-Pyrroline-5-carboxylate <=> L-Proline. L-Proline + NAD+ <=> (S)-1-Pyrroline-5-carboxylate + NADH + H+ (R01248, EC 1.5.1.2). Catalysed by pyrroline-5-carboxylate reductase: A1s21155_06115.
Phosphatidate <=> CDP-diacylglycerol. CTP + Phosphatidate <=> Diphosphate + CDP-diacylglycerol (R01799, EC 2.7.7.41). Catalysed by phosphatidate cytidylyltransferase: A1s21155_04585.
L-Arogenate <=> L-Phenylalanine. L-Arogenate <=> L-Phenylalanine + H2O + CO2 (R00691, EC 4.2.1.51). Catalysed by prephenate dehydratase: A1s21155_06750.
2,4-Diacetamido-2,4,6-trideoxy-D-mannopyranose <=> N,N'-Diacetyllegionaminate. 2,4-Diacetamido-2,4,6-trideoxy-D-mannopyranose + Phosphoenolpyruvate + H2O <=> N,N'-Diacetyllegionaminate + Orthophosphate (R10304, EC 2.5.1.101). Catalysed by N,N'-diacetyllegionaminate synthase: A1s21155_00145.
Betaine aldehyde <=> Betaine. Betaine aldehyde + NAD+ + H2O <=> Betaine + NADH + 2 H+ (R02565, EC 1.2.1.8). Catalysed by betaine-aldehyde dehydrogenase: A1s21155_04570.
Betaine aldehyde <=> Betaine. Betaine aldehyde + NADP+ + H2O <=> Betaine + NADPH + 2 H+ (R02566, EC 1.2.1.8). Catalysed by betaine-aldehyde dehydrogenase: A1s21155_04570.
Hexadecanoic acid <=> Palmitoyl-CoA. ATP + Hexadecanoic acid + CoA <=> AMP + Palmitoyl-CoA + Diphosphate (R01280, EC 6.2.1.3). Catalysed by long-chain-fatty-acid---CoA ligase: A1s21155_04120.
Ubiquinone + NADH + H+ => Ubiquinol + NAD+. Ubiquinone + NADH + H+ + 4 H+ <=> Ubiquinol + NAD+ + 4 H+ (R11945, EC 7.1.1.2). Catalysed by NADH-quinone oxidoreductase subunit A: A1s21155_06000; NADH-quinone oxidoreductase subunit B: A1s21155_05995; NADH-quinone oxidoreductase subunit C: A1s21155_05990; NADH-quinone oxidoreductase subunit D: A1s21155_05985; NADH-quinone oxidoreductase subunit E: A1s21155_05980; NADH-quinone oxidoreductase subunit F: A1s21155_05975; NADH-quinone oxidoreductase subunit G: A1s21155_05970; NADH-quinone oxidoreductase subunit H: A1s21155_05965; NADH-quinone oxidoreductase subunit I: A1s21155_05960; NADH-quinone oxidoreductase subunit J: A1s21155_05955; NADH-quinone oxidoreductase subunit K: A1s21155_05950; NADH-quinone oxidoreductase subunit L: A1s21155_05945; NADH-quinone oxidoreductase subunit M: A1s21155_05940; NADH-quinone oxidoreductase subunit N: A1s21155_05935.
D-Ribose 5-phosphate <=> 5-Phospho-alpha-D-ribose 1-diphosphate. ATP + D-Ribose 5-phosphate <=> AMP + 5-Phospho-alpha-D-ribose 1-diphosphate (R01049, EC 2.7.6.1). Catalysed by ribose-phosphate pyrophosphokinase: A1s21155_00650.
D-Ribose 5-phosphate + D-Glyceraldehyde 3-phosphate + L-Glutamine <=> Pyridoxal phosphate. D-Ribose 5-phosphate + D-Glyceraldehyde 3-phosphate + L-Glutamine <=> Pyridoxal phosphate + L-Glutamate + 3 H2O + Orthophosphate (R10089, EC 4.3.3.6). Catalysed by pyridoxal 5'-phosphate synthase pdxS subunit: A1s21155_03720; pyridoxal 5'-phosphate synthase pdxT subunit: A1s21155_03715.
2-Oxoadipate <=> Glutaryl-CoA. 2-Oxoadipate + CoA + NAD+ <=> Glutaryl-CoA + CO2 + NADH + H+ (R01933, EC 1.2.1.-). Catalysed by dihydrolipoyl dehydrogenase: A1s21155_03990.
Malonyl-[acyl-carrier protein] + Hexadecanoyl-[acp] <=> 3-Oxostearoyl-[acp]. Hexadecanoyl-[acp] + Malonyl-[acyl-carrier protein] <=> 3-Oxostearoyl-[acp] + Acyl-carrier protein + CO2 (R07762, EC 2.3.1.179). Catalysed by 3-oxoacyl-[acyl-carrier-protein] synthase II: A1s21155_01980.
3-Oxostearoyl-[acp] <=> (3R)-3-Hydroxyoctadecanoyl-[acyl-carrier protein]. 3-Oxostearoyl-[acp] + NADPH + H+ <=> (3R)-3-Hydroxyoctadecanoyl-[acyl-carrier protein] + NADP+ (R07763, EC 1.1.1.100). Catalysed by 3-oxoacyl-[acyl-carrier protein] reductase: A1s21155_00955.
CoA <=> Acyl-carrier protein. CoA + Apo-[acyl-carrier protein] <=> Adenosine 3',5'-bisphosphate + Acyl-carrier protein (R01625, EC 2.7.8.7). Catalysed by holo-[acyl-carrier protein] synthase: A1s21155_05485.
Hexadecanoyl-[acp] <=> Hexadecenoyl-[acyl-carrier protein]. Hexadecanoyl-[acp] + 2 Reduced ferredoxin + Oxygen + 2 H+ <=> Hexadecenoyl-[acyl-carrier protein] + 2 Oxidized ferredoxin + 2 H2O (R08161, EC 1.14.19.2). Catalysed by acyl-[acyl-carrier protein] desaturase: A1s21155_04250.
3-Oxopropanoate <=> beta-Alanine. beta-Alanine + 2-Oxoglutarate <=> 3-Oxopropanoate + L-Glutamate (R00908, EC 2.6.1.19, 2.6.1.55). Catalysed by 4-aminobutyrate aminotransferase / (S)-3-amino-2-methylpropionate transaminase / 5-aminovalerate transaminase: A1s21155_01660; taurine---2-oxoglutarate transaminase: A1s21155_03905.
Propanoyl-CoA <=> 2-Methylacetoacetyl-CoA. Propanoyl-CoA + Acetyl-CoA <=> CoA + 2-Methylacetoacetyl-CoA (R00927, EC 2.3.1.16). Catalysed by acetyl-CoA acyltransferase: A1s21155_04170.
L-Glutamate <=> L-Glutamine. L-Glutamine + H2O <=> L-Glutamate + Ammonia (R00256, EC 3.5.1.2, 6.3.5.5). Catalysed by carbamoyl-phosphate synthase large subunit: A1s21155_03570; carbamoyl-phosphate synthase small subunit: A1s21155_03575; phosphoribosylformylglycinamidine synthase subunit PurQ / glutaminase: A1s21155_06390.
L-Glutamate <=> D-Glutamate (R00260, EC 5.1.1.3). Catalysed by glutamate racemase: A1s21155_01105.
2-Oxoglutarate <=> L-Glutamate. 2 L-Glutamate + NADP+ <=> L-Glutamine + 2-Oxoglutarate + NADPH + H+ (R00114, EC 1.4.1.13). Catalysed by glutamate synthase (NADPH) large chain: A1s21155_02950; glutamate synthase (NADPH) small chain: gltD.
L-Glutamate <=> (S)-1-Pyrroline-5-carboxylate. (S)-1-Pyrroline-5-carboxylate + NAD+ + 2 H2O <=> L-Glutamate + NADH + H+ (R00707, EC 1.2.1.88). Catalysed by RHH-type transcriptional regulator, proline utilization regulon repressor / proline dehydrogenase / delta 1-pyrroline-5-carboxylate dehydrogenase: A1s21155_06695.
2-Hydroxy-3-oxopropanoate <=> 2-Dehydro-3-deoxy-D-glucarate. 2-Hydroxy-3-oxopropanoate + Pyruvate <=> 2-Dehydro-3-deoxy-D-glucarate (R03277, EC 4.1.2.20). Catalysed by 2-dehydro-3-deoxyglucarate aldolase: A1s21155_00255.
(4R)-4-Hydroxy-2-oxoglutarate <=> L-erythro-4-Hydroxyglutamate. L-erythro-4-Hydroxyglutamate + 2-Oxoglutarate <=> (4R)-4-Hydroxy-2-oxoglutarate + L-Glutamate (R05052, EC 2.6.1.1). Catalysed by aspartate aminotransferase: A1s21155_05770.
L-erythro-4-Hydroxyglutamate <=> L-1-Pyrroline-3-hydroxy-5-carboxylate. L-1-Pyrroline-3-hydroxy-5-carboxylate + NAD+ + 2 H2O <=> L-erythro-4-Hydroxyglutamate + NADH + H+ (R04444, EC 1.2.1.88). Catalysed by RHH-type transcriptional regulator, proline utilization regulon repressor / proline dehydrogenase / delta 1-pyrroline-5-carboxylate dehydrogenase: A1s21155_06695.
L-erythro-4-Hydroxyglutamate <=> L-1-Pyrroline-3-hydroxy-5-carboxylate. L-1-Pyrroline-3-hydroxy-5-carboxylate + NADP+ + 2 H2O <=> L-erythro-4-Hydroxyglutamate + NADPH + H+ (R04445, EC 1.2.1.88). Catalysed by RHH-type transcriptional regulator, proline utilization regulon repressor / proline dehydrogenase / delta 1-pyrroline-5-carboxylate dehydrogenase: A1s21155_06695.
L-erythro-4-Hydroxyglutamate <=> L-4-Hydroxyglutamate semialdehyde. L-erythro-4-Hydroxyglutamate + NADH + H+ <=> L-4-Hydroxyglutamate semialdehyde + NAD+ + H2O (R05051, EC 1.2.1.88). Catalysed by RHH-type transcriptional regulator, proline utilization regulon repressor / proline dehydrogenase / delta 1-pyrroline-5-carboxylate dehydrogenase: A1s21155_06695.
Glycine <=> L-Threonine. L-Threonine <=> Glycine + Acetaldehyde (R00751, EC 4.1.2.48). Catalysed by threonine aldolase: A1s21155_02620.
Acetate <=> Acetyl adenylate. ATP + Acetate <=> Diphosphate + Acetyl adenylate (R00316, EC 6.2.1.1). Catalysed by acetyl-CoA synthetase: A1s21155_06425.
Acetyl adenylate <=> Acetyl-CoA. Acetyl adenylate + CoA <=> AMP + Acetyl-CoA (R00236, EC 6.2.1.1). Catalysed by acetyl-CoA synthetase: A1s21155_06425.
Acetaldehyde <=> Acetate. Acetaldehyde + NAD+ + H2O <=> Acetate + NADH + H+ (R00710, EC 1.2.1.3). Catalysed by aldehyde dehydrogenase (NAD+): A1s21155_05265.
Pyruvate <=> (R)-Lactate. (R)-Lactate + 2 Ferricytochrome c <=> Pyruvate + 2 Ferrocytochrome c + 2 H+ (R00197, EC 1.1.2.4). Catalysed by D-lactate dehydrogenase (cytochrome): A1s21155_02150.
Pyruvate <=> Acetyl-CoA. Pyruvate + CoA + NAD+ <=> Acetyl-CoA + CO2 + NADH + H+ (R00209, EC 1.2.1.104). Catalysed by pyruvate dehydrogenase E1 component: A1s21155_01440; dihydrolipoyl dehydrogenase: A1s21155_03990; pyruvate dehydrogenase E2 component (dihydrolipoyllysine-residue acetyltransferase): A1s21155_03995.
Pyruvate <=> L-Cysteine. L-Cysteine + H2O <=> Hydrogen sulfide + Pyruvate + Ammonia (R00782, EC 4.4.1.13). Catalysed by cysteine-S-conjugate beta-lyase: A1s21155_04960.
L-Cystine <=> Thiocysteine. L-Cystine + H2O <=> Pyruvate + Ammonia + Thiocysteine (R02408, EC 4.4.1.13). Catalysed by cysteine-S-conjugate beta-lyase: A1s21155_04960.
L-Cysteate <=> 3-Sulfopyruvate. L-Cysteate + 2-Oxoglutarate <=> 3-Sulfopyruvate + L-Glutamate (R02433, EC 2.6.1.1). Catalysed by aspartate aminotransferase: A1s21155_05770.
D-Alanine <=> D-Alanyl-D-alanine. ATP + 2 D-Alanine <=> ADP + Orthophosphate + D-Alanyl-D-alanine (R01150, EC 6.3.2.4). Catalysed by D-alanine-D-alanine ligase: A1s21155_04350.
Pyruvate <=> Mercaptopyruvate. Mercaptopyruvate + Thioredoxin <=> Hydrogen sulfide + Pyruvate + Thioredoxin disulfide (R03105, EC 2.8.1.2). Catalysed by thiosulfate/3-mercaptopyruvate sulfurtransferase: A1s21155_00510.
3-Sulfinylpyruvate <=> 3-Sulfino-L-alanine. 3-Sulfino-L-alanine + 2-Oxoglutarate <=> 3-Sulfinylpyruvate + L-Glutamate (R02619, EC 2.6.1.1). Catalysed by aspartate aminotransferase: A1s21155_05770.
L-Cysteine + [Enzyme]-cysteine <=> [Enzyme]-S-sulfanylcysteine. [Enzyme]-cysteine + L-Cysteine <=> [Enzyme]-S-sulfanylcysteine + L-Alanine (R07460, EC 2.8.1.7). Catalysed by cysteine desulfurase: A1s21155_02025, A1s21155_03930.
Taurine <=> Sulfoacetaldehyde. Taurine + 2-Oxoglutarate <=> Sulfoacetaldehyde + L-Glutamate (R01684, EC 2.6.1.55). Catalysed by taurine---2-oxoglutarate transaminase: A1s21155_03905.
Mercaptopyruvate <=> L-Cysteine. L-Cysteine + 2-Oxoglutarate <=> Mercaptopyruvate + Glutamate (R00896, EC 2.6.1.1). Catalysed by aspartate aminotransferase: A1s21155_05770.
Phosphoenolpyruvate <=> Pyruvate. Nucleoside triphosphate + Pyruvate <=> NDP + Phosphoenolpyruvate (R02320, EC 2.7.1.40). Catalysed by pyruvate kinase: A1s21155_02960.
Oxaloacetate <=> L-Aspartate. L-Aspartate + H2O + Oxygen <=> Oxaloacetate + Ammonia + Hydrogen peroxide (R00357, EC 1.4.3.16). Catalysed by L-aspartate oxidase: A1s21155_06160.
2-Oxoglutarate <=> Succinyl-CoA. 2-Oxoglutarate + CoA + NAD+ <=> Succinyl-CoA + CO2 + NADH + H+ (R08549, EC 1.2.1.105). Catalysed by dihydrolipoyl dehydrogenase: A1s21155_03990; multifunctional 2-oxoglutarate metabolism enzyme: kgd.
D-Glutamate <=> D-Glutamine. D-Glutamine + H2O <=> D-Glutamate + Ammonia (R01579, EC 3.5.1.2). Catalysed by phosphoribosylformylglycinamidine synthase subunit PurQ / glutaminase: A1s21155_06390.
(S)-Methylmalonate semialdehyde <=> Propanoyl-CoA. (S)-Methylmalonate semialdehyde + CoA + NAD+ <=> Propanoyl-CoA + CO2 + NADH + H+ (R00935, EC 1.2.1.27). Catalysed by malonate-semialdehyde dehydrogenase (acetylating) / methylmalonate-semialdehyde dehydrogenase: A1s21155_01620.
(S)-Methylmalonate semialdehyde <=> Methylmalonate. (S)-Methylmalonate semialdehyde + NAD+ + H2O <=> Methylmalonate + NADH + H+ (R03869, EC 1.2.1.3). Catalysed by aldehyde dehydrogenase (NAD+): A1s21155_05265.
(S)-Methylmalonate semialdehyde <=> L-3-Aminoisobutanoate. L-3-Aminoisobutanoate + 2-Oxoglutarate <=> (S)-Methylmalonate semialdehyde + L-Glutamate (R04188, EC 2.6.1.22). Catalysed by 4-aminobutyrate aminotransferase / (S)-3-amino-2-methylpropionate transaminase / 5-aminovalerate transaminase: A1s21155_01660.
L-Phenylalanine <=> 2-Phenylacetamide. L-Phenylalanine + Oxygen <=> 2-Phenylacetamide + CO2 (R00698, EC 1.11.1.21). Catalysed by catalase-peroxidase: A1s21155_00825.
Mandelonitrile <=> Prunasin. Prunasin + H2O <=> Mandelonitrile + D-Glucose (R02558, EC 3.2.1.21). Catalysed by beta-glucosidase: A1s21155_00085, A1s21155_01365.
Prunasin <=> Amygdalin. Prunasin + D-Glucose <=> Amygdalin + H2O (R02985, EC 3.2.1.21). Catalysed by beta-glucosidase: A1s21155_00085, A1s21155_01365.
Isoquercitrin <=> Rutin. Rutin + H2O <=> Isoquercitrin + beta-L-Rhamnose (R13063, EC 3.2.1.40). Catalysed by alpha-L-rhamnosidase: A1s21155_06790.
Quercetin <=> Isoquercitrin. Isoquercitrin + H2O <=> Quercetin + beta-D-Glucose (R13065, EC 3.2.1.21). Catalysed by beta-glucosidase: A1s21155_00085, A1s21155_01365.
4-Coumaryl alcohol <=> p-Hydroxyphenyl lignin (R04007, EC 1.11.1.21). Catalysed by catalase-peroxidase: A1s21155_00825.
Coniferyl alcohol <=> Guaiacyl lignin (R02596, EC 1.11.1.21). Catalysed by catalase-peroxidase: A1s21155_00825.
Sinapyl alcohol <=> Syringyl lignin (R03919, EC 1.11.1.21). Catalysed by catalase-peroxidase: A1s21155_00825.
Itaconate <=> Itaconyl-CoA. ATP + Itaconate + CoA <=> ADP + Orthophosphate + Itaconyl-CoA (R02404, EC 6.2.1.5). Catalysed by succinyl-CoA synthetase alpha subunit: A1s21155_05370; succinyl-CoA synthetase beta subunit: A1s21155_05375.
D-Fructose 6-phosphate <=> D-Fructose 1,6-bisphosphate. Diphosphate + D-Fructose 6-phosphate <=> Orthophosphate + D-Fructose 1,6-bisphosphate (R00764, EC 2.7.1.90). Catalysed by ATP-dependent phosphofructokinase / diphosphate-dependent phosphofructokinase: A1s21155_02605.
GTP <=> Guanosine 3'-diphosphate 5'-triphosphate. ATP + GTP <=> AMP + Guanosine 3'-diphosphate 5'-triphosphate (R00429, EC 2.7.6.5). Catalysed by GTP diphosphokinase / guanosine-3',5'-bis(diphosphate) 3'-diphosphatase: A1s21155_03680.
Guanosine 3'-diphosphate 5'-triphosphate <=> Guanosine 3',5'-bis(diphosphate). Guanosine 3'-diphosphate 5'-triphosphate + H2O <=> Guanosine 3',5'-bis(diphosphate) + Orthophosphate (R03409, EC 3.6.1.11, 3.6.1.40). Catalysed by exopolyphosphatase / guanosine-5'-triphosphate,3'-diphosphate pyrophosphatase: A1s21155_00700, A1s21155_01910.
Guanosine 3',5'-bis(diphosphate) <=> GDP. Guanosine 3',5'-bis(diphosphate) + H2O <=> GDP + Diphosphate (R00336, EC 3.1.7.2). Catalysed by GTP diphosphokinase / guanosine-3',5'-bis(diphosphate) 3'-diphosphatase: A1s21155_03680.
GDP <=> GTP. GTP + Pyruvate <=> GDP + Phosphoenolpyruvate (R00430, EC 2.7.1.40). Catalysed by pyruvate kinase: A1s21155_02960.
Guanine <=> GMP. GMP + Diphosphate <=> Guanine + 5-Phospho-alpha-D-ribose 1-diphosphate (R01229, EC 2.4.2.8). Catalysed by hypoxanthine phosphoribosyltransferase: A1s21155_06195.
Xanthine <=> Xanthosine 5'-phosphate. Xanthosine 5'-phosphate + Diphosphate <=> Xanthine + 5-Phospho-alpha-D-ribose 1-diphosphate (R02142, EC 2.4.2.8). Catalysed by hypoxanthine phosphoribosyltransferase: A1s21155_06195.
Xanthosine 5'-phosphate <=> Xanthosine. Xanthosine 5'-phosphate + H2O <=> Xanthosine + Orthophosphate (R02719, EC 3.1.3.5). Catalysed by 5'-nucleotidase: A1s21155_06670.
Xanthosine <=> Xanthine. Xanthosine + Orthophosphate <=> Xanthine + alpha-D-Ribose 1-phosphate (R02297, EC 2.4.2.1). Catalysed by purine-nucleoside phosphorylase: A1s21155_05250.
dGTP <=> dGMP. dGTP + H2O <=> dGMP + Diphosphate (R01855, EC 3.6.1.-). Catalysed by XTP/dITP diphosphohydrolase: A1s21155_01115.
dGTP <=> Deoxyguanosine. dGTP + H2O <=> Deoxyguanosine + Triphosphate (R01856, EC 3.1.5.1). Catalysed by dGTPase: A1s21155_01825.
Deoxyguanosine <=> dGMP. dGMP + H2O <=> Deoxyguanosine + Orthophosphate (R01968, EC 3.1.3.5). Catalysed by 5'-nucleotidase: A1s21155_06670.
Deoxyguanosine <=> Guanine. Deoxyguanosine + Orthophosphate <=> Guanine + 2-Deoxy-D-ribose 1-phosphate (R01969, EC 2.4.2.1). Catalysed by purine-nucleoside phosphorylase: A1s21155_05250.
Tetrahydrofolate <=> 10-Formyltetrahydrofolate. 10-Formyltetrahydrofolate + H2O <=> Formate + Tetrahydrofolate (R00944, EC 3.5.1.10). Catalysed by formyltetrahydrofolate deformylase: A1s21155_00555.
Folinic acid <=> 5,10-Methenyltetrahydrofolate. ATP + Folinic acid + H+ <=> ADP + Orthophosphate + 5,10-Methenyltetrahydrofolate (R02301, EC 6.3.3.2). Catalysed by 5-formyltetrahydrofolate cyclo-ligase: A1s21155_00585.
Tetrahydrofolate <=> 10-Formyltetrahydrofolate. L-Methionyl-tRNA + 10-Formyltetrahydrofolate <=> Tetrahydrofolate + N-Formylmethionyl-tRNA (R03940, EC 2.1.2.9). Catalysed by methionyl-tRNA formyltransferase: A1s21155_03520.
Tetrahydrofolate <=> 5,10-Methenyltetrahydrofolate. 5'-Phosphoribosylglycinamide + 5,10-Methenyltetrahydrofolate + H2O <=> 5'-Phosphoribosyl-N-formylglycinamide + Tetrahydrofolate (R04326, EC 2.1.2.2). Catalysed by phosphoribosylglycinamide formyltransferase 1: A1s21155_05360.
L-Methionine <=> Methanethiol. O-Acetyl-L-homoserine + Methanethiol <=> L-Methionine + Acetate (R00651, EC 2.5.1.49). Catalysed by O-acetylhomoserine (thiol)-lyase: A1s21155_01155.
Thiosulfate <=> Sulfite. Thiosulfate + Cyanide ion <=> Sulfite + Thiocyanate (R01931, EC 2.8.1.1). Catalysed by thiosulfate/3-mercaptopyruvate sulfurtransferase: A1s21155_00510.
Adenylyl sulfate <=> P1,P4-Bis(5'-adenosyl)tetraphosphate. Adenylyl sulfate + ATP <=> Sulfate + P1,P4-Bis(5'-adenosyl)tetraphosphate (R01618, EC 2.7.7.53). Catalysed by ATP adenylyltransferase: A1s21155_03755.
AMP <=> Adenosine. ATP + Adenosine <=> ADP + AMP (R00185, EC 2.7.1.20). Catalysed by adenosine kinase: A1s21155_03935.
Adenosine <=> Adenine. Adenosine + Orthophosphate <=> Adenine + alpha-D-Ribose 1-phosphate (R01561, EC 2.4.2.1). Catalysed by purine-nucleoside phosphorylase: A1s21155_05250; purine-nucleoside/S-methyl-5'-thioadenosine phosphorylase / adenosine deaminase: A1s21155_02830.
AMP <=> Adenine. AMP + Diphosphate <=> Adenine + 5-Phospho-alpha-D-ribose 1-diphosphate (R00190, EC 2.4.2.7). Catalysed by adenine phosphoribosyltransferase: A1s21155_03450.
P1,P4-Bis(5'-adenosyl)tetraphosphate <=> ADP. ADP + ATP <=> Orthophosphate + P1,P4-Bis(5'-adenosyl)tetraphosphate (R00126, EC 2.7.7.53). Catalysed by ATP adenylyltransferase: A1s21155_03755.
dATP <=> dADP. dATP + Pyruvate <=> dADP + Phosphoenolpyruvate (R01138, EC 2.7.1.40). Catalysed by pyruvate kinase: A1s21155_02960.
dADP <=> dAMP. ATP + dAMP <=> ADP + dADP (R01547, EC 2.7.4.3). Catalysed by adenylate kinase: A1s21155_05585.
dAMP <=> Deoxyadenosine. dAMP + H2O <=> Deoxyadenosine + Orthophosphate (R02088, EC 3.1.3.5). Catalysed by 5'-nucleotidase: A1s21155_06670.
Deoxyadenosine <=> Deoxyinosine. Deoxyadenosine + H2O <=> Deoxyinosine + Ammonia (R02556, EC 3.5.4.4). Catalysed by adenosine deaminase: A1s21155_05275.
Deoxyadenosine <=> Adenine. Deoxyadenosine + Orthophosphate <=> Adenine + 2-Deoxy-D-ribose 1-phosphate (R02557, EC 2.4.2.1). Catalysed by purine-nucleoside phosphorylase: A1s21155_05250.
Cob(I)yrinate a,c diamide <=> Adenosyl cobyrinate a,c diamide. Cob(I)yrinate a,c diamide + ATP <=> Adenosyl cobyrinate a,c diamide + Triphosphate (R05220, EC 2.5.1.17). Catalysed by cob(I)alamin adenosyltransferase: A1s21155_01380.
1-(5'-Phosphoribosyl)-5-amino-4-imidazolecarboxamide <=> 5-Amino-4-imidazolecarboxyamide. 1-(5'-Phosphoribosyl)-5-amino-4-imidazolecarboxamide + Diphosphate <=> 5-Amino-4-imidazolecarboxyamide + 5-Phospho-alpha-D-ribose 1-diphosphate (R04378, EC 2.4.2.7). Catalysed by adenine phosphoribosyltransferase: A1s21155_03450.
Hypoxanthine <=> Deoxyinosine. Deoxyinosine + Orthophosphate <=> Hypoxanthine + 2-Deoxy-D-ribose 1-phosphate (R02748, EC 2.4.2.1). Catalysed by purine-nucleoside phosphorylase: A1s21155_05250.
IMP <=> Hypoxanthine. IMP + Diphosphate <=> Hypoxanthine + 5-Phospho-alpha-D-ribose 1-diphosphate (R01132, EC 2.4.2.8). Catalysed by hypoxanthine phosphoribosyltransferase: A1s21155_06195.
IMP <=> GMP. IMP + Ammonia + NADP+ <=> GMP + NADPH + H+ (R01134, EC 1.7.1.7). Catalysed by GMP reductase: A1s21155_06610.
Dimethylallyl diphosphate <=> tRNA containing 6-isopentenyladenosine. Dimethylallyl diphosphate + tRNA adenine <=> Diphosphate + tRNA containing 6-isopentenyladenosine (R01122, EC 2.5.1.75). Catalysed by tRNA dimethylallyltransferase: A1s21155_04240.
alpha-D-Glucose <=> D-Fructose (R00878, EC 5.3.1.5). Catalysed by xylose isomerase: A1s21155_01905.
D-Fructose <=> D-Fructose 6-phosphate. ATP + D-Fructose <=> ADP + D-Fructose 6-phosphate (R00760, EC 2.7.1.4). Catalysed by fructokinase: A1s21155_00310.
D-Fructose 1-phosphate <=> Glycerone phosphate. D-Fructose 1-phosphate <=> Glycerone phosphate + D-Glyceraldehyde (R02568, EC 4.1.2.13). Catalysed by fructose-bisphosphate aldolase, class II: A1s21155_06420, A1s21155_06625.
alpha-D-Glucose <=> beta-D-Glucose (R01602, EC 5.1.3.3). Catalysed by aldose 1-epimerase: A1s21155_00315.
beta-D-Glucose <=> beta-D-Glucose 6-phosphate. ATP + beta-D-Glucose <=> ADP + beta-D-Glucose 6-phosphate (R01600, EC 2.7.1.2). Catalysed by glucokinase: A1s21155_02395, A1s21155_04110, A1s21155_06655.
beta-D-Glucose <=> beta-D-Glucose 6-phosphate. Polyphosphate + beta-D-Glucose <=> Polyphosphate + beta-D-Glucose 6-phosphate (R02187, EC 2.7.1.63). Catalysed by polyphosphate glucokinase: A1s21155_06585.
CTP <=> CMP. CTP + H2O <=> CMP + Diphosphate (R00515, EC 3.6.1.-). Catalysed by nucleoside triphosphate pyrophosphatase: A1s21155_05240.
CMP <=> Cytidine. CMP + H2O <=> Cytidine + Orthophosphate (R00511, EC 3.1.3.5). Catalysed by 5'-nucleotidase: A1s21155_06670.
Cytidine <=> Uridine. Cytidine + H2O <=> Uridine + Ammonia (R01878, EC 3.5.4.5). Catalysed by cytidine deaminase: A1s21155_05285.
dCTP <=> dUTP. dCTP + H2O <=> dUTP + Ammonia (R02325, EC 3.5.4.13). Catalysed by dCTP deaminase: A1s21155_06895.
dUDP <=> dUMP. ATP + dUMP <=> ADP + dUDP (R02098, EC 2.7.4.9). Catalysed by dTMP kinase: A1s21155_00115.
L-Serine <=> 5,10-Methylenetetrahydromethanopterin. L-Serine + 5,6,7,8-Tetrahydromethanopterin <=> 5,10-Methylenetetrahydromethanopterin + Glycine + H2O (R09099, EC 2.1.2.1). Catalysed by glycine hydroxymethyltransferase: A1s21155_01235, A1s21155_04890.
Chitobiose <=> N-Acetyl-D-glucosamine. Chitobiose + H2O <=> 2 N-Acetyl-D-glucosamine (R00022, EC 3.2.1.52). Catalysed by hexosaminidase: A1s21155_06615.
Heme <=> Heme O. Heme + H2O + trans,trans-Farnesyl diphosphate <=> Heme O + Diphosphate (R07411, EC 2.5.1.141). Catalysed by heme o synthase: A1s21155_06225.
Heme O <=> Heme A. Heme O + H2O + 2 Acceptor <=> Heme A + 2 Reduced acceptor (R07412, EC 1.17.99.9). Catalysed by heme a synthase: A1s21155_03090.
Hydroxyproline <=> L-1-Pyrroline-3-hydroxy-5-carboxylate. Hydroxyproline + NAD+ <=> L-1-Pyrroline-3-hydroxy-5-carboxylate + NADH + H+ (R03291, EC 1.5.1.2). Catalysed by pyrroline-5-carboxylate reductase: A1s21155_06115.
Hydroxyproline <=> L-1-Pyrroline-3-hydroxy-5-carboxylate. Hydroxyproline + NADP+ <=> L-1-Pyrroline-3-hydroxy-5-carboxylate + NADPH + H+ (R03293, EC 1.5.1.2). Catalysed by pyrroline-5-carboxylate reductase: A1s21155_06115.
L-Proline <=> D-Proline (R01255, EC 5.1.1.4). Catalysed by proline racemase: A1s21155_03810.
UMP <=> UTP. UTP + H2O <=> UMP + Diphosphate (R00662, EC 3.6.1.-). Catalysed by nucleoside triphosphate pyrophosphatase: A1s21155_05240.
UMP <=> Uridine. UMP + H2O <=> Uridine + Orthophosphate (R00963, EC 3.1.3.5). Catalysed by 5'-nucleotidase: A1s21155_06670.
UMP <=> Uracil. UMP + Diphosphate <=> Uracil + 5-Phospho-alpha-D-ribose 1-diphosphate (R00966, EC 2.4.2.9). Catalysed by uracil phosphoribosyltransferase: A1s21155_06525; pyrimidine operon attenuation protein / uracil phosphoribosyltransferase: A1s21155_03590.
Thiamin diphosphate <=> Thiamin monophosphate. Thiamin diphosphate + H2O <=> Thiamin monophosphate + Orthophosphate (R00615, EC 3.6.1.-). Catalysed by ribosome biogenesis GTPase / thiamine phosphate phosphatase: A1s21155_00905.
Thiamin diphosphate <=> Thiamin triphosphate. Thiamin diphosphate + ADP <=> Thiamin triphosphate + AMP (R11319, EC 2.7.4.3). Catalysed by adenylate kinase: A1s21155_05585.
Inositol 1-phosphate <=> myo-Inositol. Inositol 1-phosphate + H2O <=> myo-Inositol + Orthophosphate (R01185, EC 3.1.3.25). Catalysed by myo-inositol-1(or 4)-monophosphatase: A1s21155_02550.
myo-Inositol <=> 2,4,6/3,5-Pentahydroxycyclohexanone. myo-Inositol + NAD+ <=> 2,4,6/3,5-Pentahydroxycyclohexanone + NADH + H+ (R01183, EC 1.1.1.18). Catalysed by myo-inositol 2-dehydrogenase / D-chiro-inositol 1-dehydrogenase: A1s21155_01590.
2,4,6/3,5-Pentahydroxycyclohexanone <=> 3D-3,5/4-Trihydroxycyclohexane-1,2-dione. 2,4,6/3,5-Pentahydroxycyclohexanone <=> 3D-3,5/4-Trihydroxycyclohexane-1,2-dione + H2O (R02782, EC 4.2.1.44). Catalysed by inosose dehydratase: A1s21155_01605.
3D-3,5/4-Trihydroxycyclohexane-1,2-dione <=> 5-Deoxy-D-glucuronate. 3D-3,5/4-Trihydroxycyclohexane-1,2-dione + H2O <=> 5-Deoxy-D-glucuronate (R08603, EC 3.7.1.22). Catalysed by 3D-(3,5/4)-trihydroxycyclohexane-1,2-dione acylhydrolase (decyclizing): A1s21155_01610.
5-Deoxy-D-glucuronate <=> 2-Deoxy-5-keto-D-gluconic acid (R08503, EC 5.3.1.30). Catalysed by 5-deoxy-glucuronate isomerase: A1s21155_01615.
1-Phosphatidyl-D-myo-inositol <=> Phosphatidyl-myo-inositol monomannoside. GDP-D-mannose + 1-Phosphatidyl-D-myo-inositol <=> GDP + Phosphatidyl-myo-inositol monomannoside (R12038, EC 2.4.1.345). Catalysed by phosphatidyl-myo-inositol alpha-mannosyltransferase: A1s21155_03735.
Triacylated phosphatidyl-myo-inositol monomannoside <=> Triacylated phosphatidyl-myo-inositol dimannoside. GDP-D-mannose + Triacylated phosphatidyl-myo-inositol monomannoside <=> GDP + Triacylated phosphatidyl-myo-inositol dimannoside (R12041, EC 2.4.1.346). Catalysed by phosphatidyl-myo-inositol dimannoside synthase: A1s21155_04135.
Triacylated phosphatidyl-myo-inositol dimannoside <=> Triacylated phosphatidyl-myo-inositol trimannoside. GDP-D-mannose + Triacylated phosphatidyl-myo-inositol dimannoside <=> GDP + Triacylated phosphatidyl-myo-inositol trimannoside (R11994, EC 2.4.1.-). Catalysed by alpha-1,6-mannosyltransferase: A1s21155_02005.
Phosphatidyl-myo-inositol monomannoside <=> Phosphatidyl-myo-inositol dimannoside. GDP-D-mannose + Phosphatidyl-myo-inositol monomannoside <=> GDP + Phosphatidyl-myo-inositol dimannoside (R12040, EC 2.4.1.346). Catalysed by phosphatidyl-myo-inositol dimannoside synthase: A1s21155_04135.
2-Polyprenyl-6-methoxy-1,4-benzoquinone <=> 2-Polyprenyl-3-methyl-6-methoxy-1,4-benzoquinone. 2-Polyprenyl-6-methoxy-1,4-benzoquinone + S-Adenosyl-L-methionine <=> 2-Polyprenyl-3-methyl-6-methoxy-1,4-benzoquinone + S-Adenosyl-L-homocysteine (R08774). Catalysed by demethylmenaquinone methyltransferase / 2-methoxy-6-polyprenyl-1,4-benzoquinol methylase: A1s21155_06005.
meso-2,6-Diaminoheptanedioate <=> UDP-N-acetylmuramoyl-L-alanyl-gamma-D-glutamyl-meso-2,6-diaminopimelate. ATP + UDP-N-acetylmuramoyl-L-alanyl-D-glutamate + meso-2,6-Diaminoheptanedioate <=> ADP + Orthophosphate + UDP-N-acetylmuramoyl-L-alanyl-gamma-D-glutamyl-meso-2,6-diaminopimelate (R02788, EC 6.3.2.13). Catalysed by UDP-N-acetylmuramoyl-L-alanyl-D-glutamate--2,6-diaminopimelate ligase: A1s21155_02785.
UDP-N-acetylmuramoyl-L-alanyl-gamma-D-glutamyl-meso-2,6-diaminopimelate <=> UDP-N-acetylmuramoyl-L-alanyl-D-glutamyl-6-carboxy-L-lysyl-D-alanyl-D-alanine. ATP + UDP-N-acetylmuramoyl-L-alanyl-gamma-D-glutamyl-meso-2,6-diaminopimelate + D-Alanyl-D-alanine <=> ADP + Orthophosphate + UDP-N-acetylmuramoyl-L-alanyl-D-glutamyl-6-carboxy-L-lysyl-D-alanyl-D-alanine (R04617, EC 6.3.2.10). Catalysed by UDP-N-acetylmuramoyl-tripeptide--D-alanyl-D-alanine ligase: A1s21155_02790.
UDP-N-acetylmuramoyl-L-alanyl-D-glutamyl-6-carboxy-L-lysyl-D-alanyl-D-alanine <=> Undecaprenyl-diphospho-N-acetylmuramoyl-L-alanyl-D-glutamyl-meso-2,6-diaminopimeloyl-D-alanyl-D-alanine. UDP-N-acetylmuramoyl-L-alanyl-D-glutamyl-6-carboxy-L-lysyl-D-alanyl-D-alanine + di-trans,poly-cis-Undecaprenyl phosphate <=> UMP + Undecaprenyl-diphospho-N-acetylmuramoyl-L-alanyl-D-glutamyl-meso-2,6-diaminopimeloyl-D-alanyl-D-alanine (R05630, EC 2.7.8.13). Catalysed by phospho-N-acetylmuramoyl-pentapeptide-transferase: A1s21155_02795.
Undecaprenyl-diphospho-N-acetylmuramoyl-L-alanyl-D-glutamyl-meso-2,6-diaminopimeloyl-D-alanyl-D-alanine <=> Undecaprenyl-diphospho-N-acetylmuramoyl-(N-acetylglucosamine)-L-alanyl-D-glutamyl-meso-2,6-diaminopimeloyl-D-alanyl-D-alanine. Undecaprenyl-diphospho-N-acetylmuramoyl-L-alanyl-D-glutamyl-meso-2,6-diaminopimeloyl-D-alanyl-D-alanine + UDP-N-acetyl-alpha-D-glucosamine <=> Undecaprenyl-diphospho-N-acetylmuramoyl-(N-acetylglucosamine)-L-alanyl-D-glutamyl-meso-2,6-diaminopimeloyl-D-alanyl-D-alanine + UDP (R05032, EC 2.4.1.227). Catalysed by UDP-N-acetylglucosamine--N-acetylmuramyl-(pentapeptide) pyrophosphoryl-undecaprenol N-acetylglucosamine transferase: A1s21155_02810.
Sucrose <=> D-Glucose + D-Fructose. Sucrose + H2O <=> D-Fructose + D-Glucose (R00801, EC 3.2.1.20). Catalysed by alpha-glucosidase: A1s21155_04910.
Cellobiose <=> D-Glucose. Cellobiose + H2O <=> 2 D-Glucose (R00306, EC 3.2.1.21). Catalysed by beta-glucosidase: A1s21155_00085, A1s21155_01365.
Cellulose <=> Cellodextrin. Cellulose + H2O <=> Cellulose + Cellodextrin (R11307, EC 3.2.1.4). Catalysed by endoglucanase: A1s21155_01330.
Cellodextrin <=> Cellobiose. Cellodextrin + (n-2) H2O <=> (n-2) D-Glucose + Cellobiose (R02887, EC 3.2.1.21). Catalysed by beta-glucosidase: A1s21155_00085, A1s21155_01365.
Cellodextrin <=> Cellobiose (R11308, EC 3.2.1.4). Catalysed by endoglucanase: A1s21155_01330.
beta-D-Glucoside <=> D-Glucose. beta-D-Glucoside + H2O <=> D-Glucose + ROH (R03527, EC 3.2.1.21). Catalysed by beta-glucosidase: A1s21155_00085, A1s21155_01365.
D-Glucuronolactone <=> D-Glucarate. D-Glucuronolactone + NAD+ + 2 H2O <=> D-Glucarate + NADH + H+ (R02957, EC 1.2.1.3). Catalysed by aldehyde dehydrogenase (NAD+): A1s21155_05265.
